Model Exported from COBRA Toolbox (emilpaulitz/PCM): MetaCyc:L-threonine biosynthesis
Organism: an organism or community that the file does not name
3 reactions and 3 genes.

reaction | equation | compartment | EC | gene rule | PMID
HSerK_h: H-Ser kinase | Adenosine 5-triphosphate + Homoserine => Adenosine 5-diphosphate + H+, proton + O-Phosphohomoserine | chloroplast | 2.7.1.39 | ATBay_0_2G17430 | -
R01466_EXP_1: O-phospho-L-homoserine phosphate-lyase (adding water;L-threonine-forming) | H2O, water + O-Phosphohomoserine => Orthophosphate + L-Threonine | chloroplast | 4.2.3.1 | ATBay_0_1G65520 | -
R01466_EXP_2: O-phospho-L-homoserine phosphate-lyase (adding water;L-threonine-forming) | H2O, water + O-Phosphohomoserine => Orthophosphate + L-Threonine | chloroplast | 4.2.3.1 | ATBay_0_4G36870 | -

Genes: ATBay_0_2G17430, ATBay_0_1G65520, ATBay_0_4G36870